Pathway: Metabolic pathways - Cellulomonas gilvus (part 5 of 6)
KEGG pathway cga01100
Organism: Cellulomonas gilvus (Prokaryotes > Bacteria > Actinomycetota > Cellulomonas)
Projected from a reference pathway through KEGG orthologs, so not all of it need apply to this organism.
Only part of this genome's gene assignments is listed here.

Further reactions:
- Quercetin <=> Isoquercitrin. Isoquercitrin + H2O <=> Quercetin + beta-D-Glucose (R13065, EC 3.2.1.21). Catalysed by beta-glucosidase: Celgi_0303, Celgi_0703, Celgi_1673, Celgi_2455; beta-glucosidase: Celgi_0637, Celgi_2447.
- Itaconate <=> Itaconyl-CoA. ATP + Itaconate + CoA <=> ADP + Orthophosphate + Itaconyl-CoA (R02404, EC 6.2.1.5). Catalysed by succinyl-CoA synthetase alpha subunit: Celgi_0924; succinyl-CoA synthetase beta subunit: Celgi_0923.
- D-Fructose 6-phosphate <=> D-Fructose 1,6-bisphosphate. Diphosphate + D-Fructose 6-phosphate <=> Orthophosphate + D-Fructose 1,6-bisphosphate (R00764, EC 2.7.1.90). Catalysed by diphosphate-dependent phosphofructokinase: Celgi_1435; ATP-dependent phosphofructokinase / diphosphate-dependent phosphofructokinase: Celgi_1623, Celgi_2417.
- GTP <=> Guanosine 3'-diphosphate 5'-triphosphate. ATP + GTP <=> AMP + Guanosine 3'-diphosphate 5'-triphosphate (R00429, EC 2.7.6.5). Catalysed by GTP diphosphokinase / guanosine-3',5'-bis(diphosphate) 3'-diphosphatase: Celgi_1587.
- Guanosine 3'-diphosphate 5'-triphosphate <=> Guanosine 3',5'-bis(diphosphate). Guanosine 3'-diphosphate 5'-triphosphate + H2O <=> Guanosine 3',5'-bis(diphosphate) + Orthophosphate (R03409, EC 3.6.1.11, 3.6.1.40). Catalysed by exopolyphosphatase / guanosine-5'-triphosphate,3'-diphosphate pyrophosphatase: Celgi_0636.
- Guanosine 3',5'-bis(diphosphate) <=> GDP. Guanosine 3',5'-bis(diphosphate) + H2O <=> GDP + Diphosphate (R00336, EC 3.1.7.2). Catalysed by GTP diphosphokinase / guanosine-3',5'-bis(diphosphate) 3'-diphosphatase: Celgi_1587.
- GDP <=> GTP. GTP + Pyruvate <=> GDP + Phosphoenolpyruvate (R00430, EC 2.7.1.40). Catalysed by pyruvate kinase: Celgi_1815.
- GTP <=> 3',5'-Cyclic GMP. GTP <=> 3',5'-Cyclic GMP + Diphosphate (R00434, EC 4.6.1.1). Catalysed by adenylate cyclase: Celgi_1203, Celgi_2493.
- Guanine <=> GMP. GMP + Diphosphate <=> Guanine + 5-Phospho-alpha-D-ribose 1-diphosphate (R01229, EC 2.4.2.8). Catalysed by hypoxanthine phosphoribosyltransferase: Celgi_0354.
- Xanthine <=> Xanthosine 5'-phosphate. Xanthosine 5'-phosphate + Diphosphate <=> Xanthine + 5-Phospho-alpha-D-ribose 1-diphosphate (R02142, EC 2.4.2.8). Catalysed by hypoxanthine phosphoribosyltransferase: Celgi_0354.
- Xanthosine 5'-phosphate <=> Xanthosine. Xanthosine 5'-phosphate + H2O <=> Xanthosine + Orthophosphate (R02719, EC 3.1.3.5). Catalysed by 5'-nucleotidase: Celgi_1959; 5'-nucleotidase: Celgi_2762.
- Xanthosine <=> Xanthine. Xanthosine + Orthophosphate <=> Xanthine + alpha-D-Ribose 1-phosphate (R02297, EC 2.4.2.1). Catalysed by purine-nucleoside phosphorylase: Celgi_2509.
- dGTP <=> dGMP. dGTP + H2O <=> dGMP + Diphosphate (R01855, EC 3.6.1.-). Catalysed by XTP/dITP diphosphohydrolase: Celgi_2230.
- dGTP <=> Deoxyguanosine. dGTP + H2O <=> Deoxyguanosine + Triphosphate (R01856, EC 3.1.5.1). Catalysed by dGTPase: Celgi_1271.
- Deoxyguanosine <=> dGMP. dGMP + H2O <=> Deoxyguanosine + Orthophosphate (R01968, EC 3.1.3.5). Catalysed by 5'-nucleotidase: Celgi_1959; 5'-nucleotidase: Celgi_2762.
- Deoxyguanosine <=> Guanine. Deoxyguanosine + Orthophosphate <=> Guanine + 2-Deoxy-D-ribose 1-phosphate (R01969, EC 2.4.2.1). Catalysed by purine-nucleoside phosphorylase: Celgi_2509.
- GTP <=> dGTP. GTP + Formate <=> dGTP + CO2 + H2O (R11633, EC 1.1.98.6). Catalysed by ribonucleoside-triphosphate reductase (formate): Celgi_2613.
- Dihydrofolate <=> Folate. Dihydrofolate + NAD+ <=> Folate + NADH + H+ (R02235, EC 1.5.1.3). Catalysed by dihydrofolate reductase: Celgi_2060.
- Folate <=> Tetrahydrofolate. Tetrahydrofolate + 2 NAD+ <=> Folate + 2 NADH + 2 H+ (R00937, EC 1.5.1.3). Catalysed by dihydrofolate reductase: Celgi_2060.
- Tetrahydrofolate <=> 10-Formyltetrahydrofolate. 10-Formyltetrahydrofolate + H2O <=> Formate + Tetrahydrofolate (R00944, EC 3.5.1.10). Catalysed by formyltetrahydrofolate deformylase: Celgi_0941.
- Folinic acid <=> 5,10-Methenyltetrahydrofolate. ATP + Folinic acid + H+ <=> ADP + Orthophosphate + 5,10-Methenyltetrahydrofolate (R02301, EC 6.3.3.2). Catalysed by 5-formyltetrahydrofolate cyclo-ligase: Celgi_0565.
- Tetrahydrofolate <=> 10-Formyltetrahydrofolate. L-Methionyl-tRNA + 10-Formyltetrahydrofolate <=> Tetrahydrofolate + N-Formylmethionyl-tRNA (R03940, EC 2.1.2.9). Catalysed by methionyl-tRNA formyltransferase: Celgi_1771.
- Tetrahydrofolate <=> 5,10-Methenyltetrahydrofolate. 5'-Phosphoribosylglycinamide + 5,10-Methenyltetrahydrofolate + H2O <=> 5'-Phosphoribosyl-N-formylglycinamide + Tetrahydrofolate (R04326, EC 2.1.2.2). Catalysed by phosphoribosylglycinamide formyltransferase 1: Celgi_0927.
- Folate <=> Tetrahydrofolate. Tetrahydrofolate + 2 NADP+ <=> Folate + 2 NADPH + 2 H+ (R00940, EC 1.5.1.3). Catalysed by dihydrofolate reductase: Celgi_2060.
- Dihydrofolate <=> Folate. Dihydrofolate + NADP+ <=> Folate + NADPH + H+ (R02236, EC 1.5.1.3). Catalysed by dihydrofolate reductase: Celgi_2060.
- L-Methionine <=> Methanethiol. O-Acetyl-L-homoserine + Methanethiol <=> L-Methionine + Acetate (R00651, EC 2.5.1.49). Catalysed by O-acetylhomoserine (thiol)-lyase: Celgi_0348.
- Thiosulfate <=> Sulfite. Thiosulfate + Cyanide ion <=> Sulfite + Thiocyanate (R01931, EC 2.8.1.1). Catalysed by thiosulfate/3-mercaptopyruvate sulfurtransferase: Celgi_0872.
- Adenylyl sulfate <=> P1,P4-Bis(5'-adenosyl)tetraphosphate. Adenylyl sulfate + ATP <=> Sulfate + P1,P4-Bis(5'-adenosyl)tetraphosphate (R01618, EC 2.7.7.53). Catalysed by ATP adenylyltransferase: Celgi_1570.
- Adenosine <=> Adenine. Adenosine + Orthophosphate <=> Adenine + alpha-D-Ribose 1-phosphate (R01561, EC 2.4.2.1). Catalysed by purine-nucleoside phosphorylase: Celgi_2509; purine-nucleoside/S-methyl-5'-thioadenosine phosphorylase / adenosine deaminase: Celgi_1991.
- AMP <=> Adenine. AMP + Diphosphate <=> Adenine + 5-Phospho-alpha-D-ribose 1-diphosphate (R00190, EC 2.4.2.7). Catalysed by adenine phosphoribosyltransferase: Celgi_1586.
- P1,P4-Bis(5'-adenosyl)tetraphosphate <=> ADP. ADP + ATP <=> Orthophosphate + P1,P4-Bis(5'-adenosyl)tetraphosphate (R00126, EC 2.7.7.53). Catalysed by ATP adenylyltransferase: Celgi_1570.
- ATP <=> 3',5'-Cyclic AMP. ATP <=> 3',5'-Cyclic AMP + Diphosphate (R00089, EC 4.6.1.1). Catalysed by adenylate cyclase: Celgi_1203, Celgi_2493.
- dATP <=> dADP. dATP + Pyruvate <=> dADP + Phosphoenolpyruvate (R01138, EC 2.7.1.40). Catalysed by pyruvate kinase: Celgi_1815.
- dADP <=> dAMP. ATP + dAMP <=> ADP + dADP (R01547, EC 2.7.4.3). Catalysed by adenylate kinase: Celgi_0837.
- dAMP <=> Deoxyadenosine. dAMP + H2O <=> Deoxyadenosine + Orthophosphate (R02088, EC 3.1.3.5). Catalysed by 5'-nucleotidase: Celgi_1959; 5'-nucleotidase: Celgi_2762.
- Deoxyadenosine <=> Deoxyinosine. Deoxyadenosine + H2O <=> Deoxyinosine + Ammonia (R02556, EC 3.5.4.4). Catalysed by adenosine deaminase: Celgi_0780, Celgi_2512.
- Deoxyadenosine <=> Adenine. Deoxyadenosine + Orthophosphate <=> Adenine + 2-Deoxy-D-ribose 1-phosphate (R02557, EC 2.4.2.1). Catalysed by purine-nucleoside phosphorylase: Celgi_2509.
- ATP <=> dATP. ATP + Formate <=> dATP + CO2 + H2O (R11634, EC 1.1.98.6). Catalysed by ribonucleoside-triphosphate reductase (formate): Celgi_2613.
- Methanesulfonic acid <=> Sulfite. Methanesulfonic acid + Reduced FMN + Oxygen <=> FMN + Sulfite + H2O + Formaldehyde (R10206, EC 1.14.14.34, 1.14.14.5). Catalysed by FMN reductase: Celgi_2662.
- 1-(5'-Phosphoribosyl)-5-amino-4-imidazolecarboxamide <=> 5-Amino-4-imidazolecarboxyamide. 1-(5'-Phosphoribosyl)-5-amino-4-imidazolecarboxamide + Diphosphate <=> 5-Amino-4-imidazolecarboxyamide + 5-Phospho-alpha-D-ribose 1-diphosphate (R04378, EC 2.4.2.7). Catalysed by adenine phosphoribosyltransferase: Celgi_1586.
- Hypoxanthine <=> Deoxyinosine. Deoxyinosine + Orthophosphate <=> Hypoxanthine + 2-Deoxy-D-ribose 1-phosphate (R02748, EC 2.4.2.1). Catalysed by purine-nucleoside phosphorylase: Celgi_2509.
- IMP <=> Hypoxanthine. IMP + Diphosphate <=> Hypoxanthine + 5-Phospho-alpha-D-ribose 1-diphosphate (R01132, EC 2.4.2.8). Catalysed by hypoxanthine phosphoribosyltransferase: Celgi_0354.
- IMP <=> GMP. IMP + Ammonia + NADP+ <=> GMP + NADPH + H+ (R01134, EC 1.7.1.7). Catalysed by GMP reductase: Celgi_1477.
- Dimethylallyl diphosphate <=> tRNA containing 6-isopentenyladenosine. Dimethylallyl diphosphate + tRNA adenine <=> Diphosphate + tRNA containing 6-isopentenyladenosine (R01122, EC 2.5.1.75). Catalysed by tRNA dimethylallyltransferase: Celgi_2030.
- 3-Methyl-2-oxobutanoic acid <=> L-Valine. L-Valine + Pyruvate <=> 3-Methyl-2-oxobutanoic acid + L-Alanine (R01215, EC 2.6.1.66). Catalysed by alanine-synthesizing transaminase: Celgi_0427.
- 3-Methyl-2-oxobutanoic acid <=> [Dihydrolipoyllysine-residue (2-methylpropanoyl)transferase] S-(2-methylpropanoyl)dihydrolipoyllysine. 3-Methyl-2-oxobutanoic acid + Enzyme N6-(lipoyl)lysine <=> [Dihydrolipoyllysine-residue (2-methylpropanoyl)transferase] S-(2-methylpropanoyl)dihydrolipoyllysine + CO2 (R01701, EC 1.2.4.4). Catalysed by 2-oxoisovalerate dehydrogenase E1 component subunit alpha: Celgi_3091; 2-oxoisovalerate dehydrogenase E1 component subunit beta: Celgi_3090.
- 2-Oxobutanoate <=> Propanoyl-CoA. 2-Oxobutanoate + CoA <=> Propanoyl-CoA + Formate (R06987, EC 2.3.1.54). Catalysed by formate C-acetyltransferase: Celgi_1480.
- 2-Oxobutanoate <=> 2-(alpha-Hydroxypropyl)thiamine diphosphate. 2-Oxobutanoate + Thiamin diphosphate <=> 2-(alpha-Hydroxypropyl)thiamine diphosphate + CO2 (R10996, EC 1.2.4.4). Catalysed by 2-oxoisovalerate dehydrogenase E1 component subunit alpha: Celgi_3091; 2-oxoisovalerate dehydrogenase E1 component subunit beta: Celgi_3090.
- 2-(alpha-Hydroxypropyl)thiamine diphosphate <=> Enzyme N6-(S-propyldihydrolipoyl)lysine. 2-(alpha-Hydroxypropyl)thiamine diphosphate + Enzyme N6-(lipoyl)lysine <=> Enzyme N6-(S-propyldihydrolipoyl)lysine + Thiamin diphosphate (R10997, EC 1.2.4.4). Catalysed by 2-oxoisovalerate dehydrogenase E1 component subunit alpha: Celgi_3091; 2-oxoisovalerate dehydrogenase E1 component subunit beta: Celgi_3090.
- (S)-3-Methyl-2-oxopentanoic acid <=> [Dihydrolipoyllysine-residue (2-methylpropanoyl)transferase] S-(2-methylbutanoyl)dihydrolipoyllysine. (S)-3-Methyl-2-oxopentanoic acid + Enzyme N6-(lipoyl)lysine <=> [Dihydrolipoyllysine-residue (2-methylpropanoyl)transferase] S-(2-methylbutanoyl)dihydrolipoyllysine + CO2 (R04225, EC 1.2.4.4). Catalysed by 2-oxoisovalerate dehydrogenase E1 component subunit alpha: Celgi_3091; 2-oxoisovalerate dehydrogenase E1 component subunit beta: Celgi_3090.
- (S)-2-Methylbutanoyl-CoA <=> [Dihydrolipoyllysine-residue (2-methylpropanoyl)transferase] S-(2-methylbutanoyl)dihydrolipoyllysine. (S)-2-Methylbutanoyl-CoA + Enzyme N6-(dihydrolipoyl)lysine <=> CoA + [Dihydrolipoyllysine-residue (2-methylpropanoyl)transferase] S-(2-methylbutanoyl)dihydrolipoyllysine (R03174, EC 2.3.1.168). Catalysed by 2-oxoisovalerate dehydrogenase E2 component (dihydrolipoyl transacylase): Celgi_3089.
- alpha-D-Glucose <=> D-Fructose (R00878, EC 5.3.1.5). Catalysed by xylose isomerase: Celgi_0378.
- D-Fructose <=> D-Fructose 6-phosphate. ATP + D-Fructose <=> ADP + D-Fructose 6-phosphate (R00760, EC 2.7.1.4). Catalysed by fructokinase: Celgi_0686.
- D-Fructose 1-phosphate <=> Glycerone phosphate. D-Fructose 1-phosphate <=> Glycerone phosphate + D-Glyceraldehyde (R02568, EC 4.1.2.13). Catalysed by fructose-bisphosphate aldolase, class II: Celgi_2759.
- D-Fructose 1-phosphate <=> D-Fructose 1,6-bisphosphate. ATP + D-Fructose 1-phosphate <=> ADP + D-Fructose 1,6-bisphosphate (R13203, EC 2.7.1.56). Catalysed by 1-phosphofructokinase: Celgi_0894.
- D-Fructose <=> D-Fructose 1-phosphate. Protein N(pi)-phospho-L-histidine + D-Fructose <=> Protein histidine + D-Fructose 1-phosphate (R03232, EC 2.7.1.202). Catalysed by fructose PTS system EIIA component: Celgi_0895; fructose PTS system EIIBC or EIIC component: Celgi_0896.
- alpha-D-Glucose <=> beta-D-Glucose (R01602, EC 5.1.3.3). Catalysed by aldose 1-epimerase: Celgi_2325, Celgi_3056.
- beta-D-Glucose <=> beta-D-Glucose 6-phosphate. ATP + beta-D-Glucose <=> ADP + beta-D-Glucose 6-phosphate (R01600, EC 2.7.1.2). Catalysed by glucokinase: Celgi_1432, Celgi_2242.
- beta-D-Glucose <=> beta-D-Glucose 6-phosphate. Polyphosphate + beta-D-Glucose <=> Polyphosphate + beta-D-Glucose 6-phosphate (R02187, EC 2.7.1.63). Catalysed by polyphosphate glucokinase: Celgi_0849, Celgi_1378.
- alpha-D-Glucose <=> Dextrin. Dextrin + H2O <=> D-Glucose + Dextrin (R01791, EC 3.2.1.10). Catalysed by oligo-1,6-glucosidase: Celgi_2390.
- alpha-D-Glucose 6-phosphate <=> alpha-D-Glucose. Protein N(pi)-phospho-L-histidine + D-Glucose <=> Protein histidine + alpha-D-Glucose 6-phosphate (R02738, EC 2.7.1.199). Catalysed by sugar PTS system EIIA component: Celgi_2204.
- CMP <=> Cytidine. CMP + H2O <=> Cytidine + Orthophosphate (R00511, EC 3.1.3.5). Catalysed by 5'-nucleotidase: Celgi_1959; 5'-nucleotidase: Celgi_2762.
- Cytidine <=> Uridine. Cytidine + H2O <=> Uridine + Ammonia (R01878, EC 3.5.4.5). Catalysed by cytidine deaminase: Celgi_2515.
- CMP <=> Cytidine. ATP + Cytidine <=> ADP + CMP (R00513, EC 2.7.1.48). Catalysed by uridine kinase: Celgi_3026.
- CMP <=> Cytidine. UTP + Cytidine <=> UDP + CMP (R00516). Catalysed by uridine kinase: Celgi_3026.
- CMP <=> Cytidine. GTP + Cytidine <=> GDP + CMP (R00517, EC 2.7.1.48). Catalysed by uridine kinase: Celgi_3026.
- CMP <=> Cytidine. dATP + Cytidine <=> dADP + CMP (R01548). Catalysed by uridine kinase: Celgi_3026.
- CMP <=> Cytidine. dGTP + Cytidine <=> dGDP + CMP (R02091). Catalysed by uridine kinase: Celgi_3026.
- CMP <=> Cytidine. dCTP + Cytidine <=> dCDP + CMP (R02371). Catalysed by uridine kinase: Celgi_3026.
- CMP <=> Cytidine. dUTP + Cytidine <=> dUDP + CMP (R02372). Catalysed by uridine kinase: Celgi_3026.
- CDP <=> CMP. ATP + CMP <=> ADP + CDP (R00512, EC 2.7.4.25). Catalysed by CMP/dCMP kinase: Celgi_1659.
- dCTP <=> dUTP. dCTP + H2O <=> dUTP + Ammonia (R02325, EC 3.5.4.13). Catalysed by dCTP deaminase: Celgi_3054.
- dUDP <=> dUMP. ATP + dUMP <=> ADP + dUDP (R02098, EC 2.7.4.9). Catalysed by dTMP kinase: Celgi_0313.
- dUTP <=> UTP. UTP + Formate <=> dUTP + CO2 + H2O (R11635, EC 1.1.98.6). Catalysed by ribonucleoside-triphosphate reductase (formate): Celgi_2613.
- CTP <=> dCTP. CTP + Formate <=> dCTP + CO2 + H2O (R11636, EC 1.1.98.6). Catalysed by ribonucleoside-triphosphate reductase (formate): Celgi_2613.
- L-Serine <=> L-Cysteine. L-Serine + Hydrogen sulfide <=> L-Cysteine + H2O (R00891, EC 4.2.1.22). Catalysed by cystathionine beta-synthase: Celgi_1363.
- L-Serine <=> 5,10-Methylenetetrahydromethanopterin. L-Serine + 5,6,7,8-Tetrahydromethanopterin <=> 5,10-Methylenetetrahydromethanopterin + Glycine + H2O (R09099, EC 2.1.2.1). Catalysed by glycine hydroxymethyltransferase: Celgi_0949.
- Chitin <=> N-Acetyl-D-glucosamine. Chitin + H2O <=> N-Acetyl-D-glucosamine + Chitin (R01206, EC 3.2.1.14). Catalysed by chitinase: Celgi_1272.
- Chitin <=> Chitobiose. Chitin + H2O <=> Chitobiose + Chitin (R02334, EC 3.2.1.14). Catalysed by chitinase: Celgi_1272.
- Chitobiose <=> N-Acetyl-D-glucosamine. Chitobiose + H2O <=> 2 N-Acetyl-D-glucosamine (R00022, EC 3.2.1.52). Catalysed by beta-N-acetylhexosaminidase: Celgi_2156; hexosaminidase: Celgi_0572.
- Uroporphyrinogen I <=> Coproporphyrinogen I. Uroporphyrinogen I <=> Coproporphyrinogen I + 4 CO2 (R04972, EC 4.1.1.37). Catalysed by uroporphyrinogen decarboxylase: Celgi_3102.
- Heme <=> Heme O. Heme + H2O + trans,trans-Farnesyl diphosphate <=> Heme O + Diphosphate (R07411, EC 2.5.1.141). Catalysed by heme o synthase: Celgi_1652.
- Heme O <=> Heme A. Heme O + H2O + 2 Acceptor <=> Heme A + 2 Reduced acceptor (R07412, EC 1.17.99.9). Catalysed by heme a synthase: Celgi_1928.
- Heme <=> Biliverdin. Heme + 6 Reduced ferredoxin + 3 Oxygen + 6 H+ <=> Biliverdin + Fe2+ + CO + 6 Oxidized ferredoxin + 3 H2O (R11579, EC 1.14.15.20). Catalysed by heme oxygenase (biliverdin-producing, ferredoxin): Celgi_3080.
- Hydroxyproline <=> L-1-Pyrroline-3-hydroxy-5-carboxylate. Hydroxyproline + NAD+ <=> L-1-Pyrroline-3-hydroxy-5-carboxylate + NADH + H+ (R03291, EC 1.5.1.2). Catalysed by pyrroline-5-carboxylate reductase: Celgi_2590.
- Hydroxyproline <=> L-1-Pyrroline-3-hydroxy-5-carboxylate. Hydroxyproline + NADP+ <=> L-1-Pyrroline-3-hydroxy-5-carboxylate + NADPH + H+ (R03293, EC 1.5.1.2). Catalysed by pyrroline-5-carboxylate reductase: Celgi_2590.
- alpha-D-Ribose 1-phosphate <=> D-Ribose 5-phosphate (R01057, EC 5.4.2.2). Catalysed by phosphoglucomutase: Celgi_0170.
- UMP <=> Uridine. UMP + H2O <=> Uridine + Orthophosphate (R00963, EC 3.1.3.5). Catalysed by 5'-nucleotidase: Celgi_1959; 5'-nucleotidase: Celgi_2762.
- UMP <=> Uracil. UMP + Diphosphate <=> Uracil + 5-Phospho-alpha-D-ribose 1-diphosphate (R00966, EC 2.4.2.9). Catalysed by uracil phosphoribosyltransferase: Celgi_2907; pyrimidine operon attenuation protein / uracil phosphoribosyltransferase: Celgi_1785.
- UMP <=> Uridine. UTP + Uridine <=> UDP + UMP (R00967). Catalysed by uridine kinase: Celgi_3026.
- UMP <=> Uridine. GTP + Uridine <=> GDP + UMP (R00968, EC 2.7.1.48). Catalysed by uridine kinase: Celgi_3026.
- UMP <=> Uridine. ITP + Uridine <=> IDP + UMP (R00970). Catalysed by uridine kinase: Celgi_3026.
- UMP <=> Uridine. dGTP + Uridine <=> dGDP + UMP (R01880). Catalysed by uridine kinase: Celgi_3026.
- UMP <=> Uridine. dTTP + Uridine <=> dTDP + UMP (R02097). Catalysed by uridine kinase: Celgi_3026.
- UMP <=> Uridine. dCTP + Uridine <=> dCDP + UMP (R02327). Catalysed by uridine kinase: Celgi_3026.
- UMP <=> Uridine. dUTP + Uridine <=> dUDP + UMP (R02332). Catalysed by uridine kinase: Celgi_3026.
- Thiamin diphosphate <=> Thiamin monophosphate. Thiamin diphosphate + H2O <=> Thiamin monophosphate + Orthophosphate (R00615, EC 3.6.1.-). Catalysed by ribosome biogenesis GTPase / thiamine phosphate phosphatase: Celgi_2348, Celgi_2722.
- Thiamin diphosphate <=> Thiamin triphosphate. Thiamin diphosphate + ADP <=> Thiamin triphosphate + AMP (R11319, EC 2.7.4.3). Catalysed by adenylate kinase: Celgi_0837.
- Inositol 1-phosphate <=> myo-Inositol. Inositol 1-phosphate + H2O <=> myo-Inositol + Orthophosphate (R01185, EC 3.1.3.25). Catalysed by myo-inositol-1(or 4)-monophosphatase: Celgi_1456.
- 1-Phosphatidyl-D-myo-inositol <=> Phosphatidyl-myo-inositol monomannoside. GDP-D-mannose + 1-Phosphatidyl-D-myo-inositol <=> GDP + Phosphatidyl-myo-inositol monomannoside (R12038, EC 2.4.1.345). Catalysed by phosphatidyl-myo-inositol alpha-mannosyltransferase: Celgi_1573.
- Phosphatidyl-myo-inositol monomannoside <=> Triacylated phosphatidyl-myo-inositol monomannoside. Acyl-CoA + Phosphatidyl-myo-inositol monomannoside <=> CoA + Triacylated phosphatidyl-myo-inositol monomannoside (R12039, EC 2.3.1.265). Catalysed by phosphatidylinositol dimannoside acyltransferase: Celgi_1572.
- Triacylated phosphatidyl-myo-inositol monomannoside <=> Triacylated phosphatidyl-myo-inositol dimannoside. GDP-D-mannose + Triacylated phosphatidyl-myo-inositol monomannoside <=> GDP + Triacylated phosphatidyl-myo-inositol dimannoside (R12041, EC 2.4.1.346). Catalysed by phosphatidyl-myo-inositol dimannoside synthase: Celgi_2475.
- Phosphatidyl-myo-inositol monomannoside <=> Phosphatidyl-myo-inositol dimannoside. GDP-D-mannose + Phosphatidyl-myo-inositol monomannoside <=> GDP + Phosphatidyl-myo-inositol dimannoside (R12040, EC 2.4.1.346). Catalysed by phosphatidyl-myo-inositol dimannoside synthase: Celgi_2475.
- Phosphatidyl-myo-inositol dimannoside <=> Triacylated phosphatidyl-myo-inositol dimannoside. Acyl-CoA + Phosphatidyl-myo-inositol dimannoside <=> CoA + Triacylated phosphatidyl-myo-inositol dimannoside (R12042, EC 2.3.1.265). Catalysed by phosphatidylinositol dimannoside acyltransferase: Celgi_1572.
- Menaquinone <=> Menaquinol. Menaquinone + H+ + NADH <=> Menaquinol + NAD+ (R02964, EC 1.6.5.2). Catalysed by NAD(P)H dehydrogenase (quinone): Celgi_2569; NAD(P)H dehydrogenase (quinone): Celgi_2929, Celgi_2981.
- 2-Polyprenyl-6-methoxy-1,4-benzoquinone <=> 2-Polyprenyl-3-methyl-6-methoxy-1,4-benzoquinone. 2-Polyprenyl-6-methoxy-1,4-benzoquinone + S-Adenosyl-L-methionine <=> 2-Polyprenyl-3-methyl-6-methoxy-1,4-benzoquinone + S-Adenosyl-L-homocysteine (R08774). Catalysed by demethylmenaquinone methyltransferase / 2-methoxy-6-polyprenyl-1,4-benzoquinol methylase: Celgi_0734.
- Links Ubiquinol and Ubiquinone. 2 Ubiquinol + Oxygen + 4 H+ <=> 2 Ubiquinone + 2 H2O + 4 H+ (R11325, EC 7.1.1.7). Catalysed by cytochrome bd ubiquinol oxidase subunit I: Celgi_1175; cytochrome bd ubiquinol oxidase subunit II: Celgi_1174.
- meso-2,6-Diaminoheptanedioate <=> UDP-N-acetylmuramoyl-L-alanyl-gamma-D-glutamyl-meso-2,6-diaminopimelate. ATP + UDP-N-acetylmuramoyl-L-alanyl-D-glutamate + meso-2,6-Diaminoheptanedioate <=> ADP + Orthophosphate + UDP-N-acetylmuramoyl-L-alanyl-gamma-D-glutamyl-meso-2,6-diaminopimelate (R02788, EC 6.3.2.13). Catalysed by UDP-N-acetylmuramoyl-L-alanyl-D-glutamate--2,6-diaminopimelate ligase: Celgi_1999.
- UDP-N-acetylmuramoyl-L-alanyl-gamma-D-glutamyl-meso-2,6-diaminopimelate <=> UDP-N-acetylmuramoyl-L-alanyl-D-glutamyl-6-carboxy-L-lysyl-D-alanyl-D-alanine. ATP + UDP-N-acetylmuramoyl-L-alanyl-gamma-D-glutamyl-meso-2,6-diaminopimelate + D-Alanyl-D-alanine <=> ADP + Orthophosphate + UDP-N-acetylmuramoyl-L-alanyl-D-glutamyl-6-carboxy-L-lysyl-D-alanyl-D-alanine (R04617, EC 6.3.2.10). Catalysed by UDP-N-acetylmuramoyl-tripeptide--D-alanyl-D-alanine ligase: Celgi_1998.
- UDP-N-acetylmuramoyl-L-alanyl-D-glutamyl-6-carboxy-L-lysyl-D-alanyl-D-alanine <=> Undecaprenyl-diphospho-N-acetylmuramoyl-L-alanyl-D-glutamyl-meso-2,6-diaminopimeloyl-D-alanyl-D-alanine. UDP-N-acetylmuramoyl-L-alanyl-D-glutamyl-6-carboxy-L-lysyl-D-alanyl-D-alanine + di-trans,poly-cis-Undecaprenyl phosphate <=> UMP + Undecaprenyl-diphospho-N-acetylmuramoyl-L-alanyl-D-glutamyl-meso-2,6-diaminopimeloyl-D-alanyl-D-alanine (R05630, EC 2.7.8.13). Catalysed by phospho-N-acetylmuramoyl-pentapeptide-transferase: Celgi_1997.
- Sucrose <=> D-Glucose + D-Fructose. Sucrose + H2O <=> D-Fructose + D-Glucose (R00801, EC 3.2.1.10, 3.2.1.20). Catalysed by oligo-1,6-glucosidase: Celgi_2390; alpha-glucosidase: Celgi_1044, Celgi_1265, Celgi_1270.
- UDP-glucose <=> alpha,alpha'-Trehalose 6-phosphate. UDP-glucose + alpha-D-Glucose 6-phosphate <=> UDP + alpha,alpha'-Trehalose 6-phosphate (R02737, EC 2.4.1.15). Catalysed by trehalose 6-phosphate synthase: Celgi_0409.
- alpha,alpha'-Trehalose 6-phosphate <=> alpha,alpha-Trehalose. alpha,alpha'-Trehalose 6-phosphate + H2O <=> alpha,alpha-Trehalose + Orthophosphate (R02778, EC 3.1.3.12). Catalysed by trehalose 6-phosphate phosphatase: Celgi_0408.
- Cellulose <=> Cellobiose. Cellulose + H2O <=> Cellulose + Cellobiose (R02886, EC 3.2.1.91). Catalysed by cellulose 1,4-beta-cellobiosidase: Celgi_1697.
- Cellobiose <=> D-Glucose. Cellobiose + H2O <=> 2 D-Glucose (R00306, EC 3.2.1.21). Catalysed by beta-glucosidase: Celgi_0303, Celgi_0703, Celgi_1673, Celgi_2455; beta-glucosidase: Celgi_0637, Celgi_2447.
- Cellobiose <=> D-Glucose 1-phosphate. Cellobiose + Orthophosphate <=> D-Glucose 1-phosphate + D-Glucose (R00952, EC 2.4.1.20). Catalysed by cellobiose phosphorylase: Celgi_3055.
- Cellulose <=> Cellodextrin. Cellulose + H2O <=> Cellulose + Cellodextrin (R11307, EC 3.2.1.4). Catalysed by endoglucanase: Celgi_0019, Celgi_1696, Celgi_2074, Celgi_2269, Celgi_2718, Celgi_2723.
- Cellodextrin <=> Cellobiose. Cellodextrin + (n-2) H2O <=> (n-2) D-Glucose + Cellobiose (R02887, EC 3.2.1.21). Catalysed by beta-glucosidase: Celgi_0303, Celgi_0703, Celgi_1673, Celgi_2455; beta-glucosidase: Celgi_0637, Celgi_2447.
- Cellodextrin <=> Cellobiose (R11308, EC 3.2.1.4, 3.2.1.91). Catalysed by endoglucanase: Celgi_0019, Celgi_1696, Celgi_2074, Celgi_2269, Celgi_2718, Celgi_2723; cellulose 1,4-beta-cellobiosidase: Celgi_1697.
- beta-D-Glucoside <=> D-Glucose. beta-D-Glucoside + H2O <=> D-Glucose + ROH (R03527, EC 3.2.1.21). Catalysed by beta-glucosidase: Celgi_0303, Celgi_0703, Celgi_1673, Celgi_2455; beta-glucosidase: Celgi_0637, Celgi_2447.
- L-Arabinose <=> L-Ribulose (R01761, EC 5.3.1.4). Catalysed by L-arabinose isomerase: Celgi_2577.
- O-Succinyl-L-homoserine <=> 2-Oxobutanoate. O-Succinyl-L-homoserine + H2O <=> 2-Oxobutanoate + Succinate + Ammonia (R00999, EC 2.5.1.48). Catalysed by cystathionine gamma-synthase: Celgi_1153, Celgi_1364.
- O-Succinyl-L-homoserine <=> L-Homocysteine. O-Succinyl-L-homoserine + Hydrogen sulfide <=> L-Homocysteine + Succinate (R01288, EC 2.5.1.48). Catalysed by cystathionine gamma-synthase: Celgi_1153, Celgi_1364.
- 3-Hydroxyanthranilate <=> Cinnavalininate. 2 3-Hydroxyanthranilate + 4 Oxygen <=> Cinnavalininate + 2 Superoxide + 2 Hydrogen peroxide + 2 H+ (R02670, EC 1.11.1.6). Catalysed by catalase: Celgi_1968.
- Nicotinate D-ribonucleotide <=> Nicotinate. Nicotinate D-ribonucleotide + Diphosphate + ADP + Orthophosphate <=> Nicotinate + 5-Phospho-alpha-D-ribose 1-diphosphate + ATP + H2O + H+ (R01724, EC 6.3.4.21). Catalysed by nicotinate phosphoribosyltransferase: Celgi_2237.
- Nicotinate <=> Nicotinamide. Nicotinamide + H2O <=> Nicotinate + Ammonia (R01268, EC 3.5.1.19). Catalysed by nicotinamidase/pyrazinamidase: Celgi_0576.
- Nicotinate D-ribonucleotide <=> Deamino-NAD+. Deamino-NAD+ + H2O <=> AMP + Nicotinate D-ribonucleotide (R03004, EC 3.6.1.22). Catalysed by NAD+ diphosphatase: Celgi_0975.
- Nicotinate D-ribonucleotide <=> Nicotinate D-ribonucleoside. Nicotinate D-ribonucleotide + H2O <=> Nicotinate D-ribonucleoside + Orthophosphate (R03346, EC 3.1.3.5). Catalysed by 5'-nucleotidase: Celgi_1959; 5'-nucleotidase: Celgi_2762.
- Nicotinate D-ribonucleoside <=> Nicotinate. Nicotinate D-ribonucleoside + Orthophosphate <=> Nicotinate + alpha-D-Ribose 1-phosphate + H+ (R02295, EC 2.4.2.1). Catalysed by purine-nucleoside phosphorylase: Celgi_2509.
- NAD+ <=> NADP+. ATP + NAD+ <=> ADP + NADP+ (R00104, EC 2.7.1.23). Catalysed by NAD+ kinase: Celgi_1938.
- NAD+ <=> Nicotinamide. NAD+ + Histone N6-acetyl-L-lysine + H2O <=> Nicotinamide + Histone-L-lysine + O-Acetyl-ADP-ribose + H+ (R10633, EC 2.3.1.286). Catalysed by NAD-dependent protein deacetylase/lipoamidase: Celgi_2785.
- NAD+ <=> Nicotinamide. NAD+ + Protein N6-acetyl-L-lysine + H2O <=> Nicotinamide + Protein lysine + O-Acetyl-ADP-ribose + H+ (R10634, EC 2.3.1.286). Catalysed by NAD-dependent protein deacetylase/lipoamidase: Celgi_2785.
- NAD+ <=> NADP+. NADPH + NAD+ + H+ <=> NADP+ + NADH + H+ (R13176, EC 7.1.1.1). Catalysed by proton-translocating NAD(P)+ transhydrogenase subunit alpha: Celgi_0630; proton-translocating NAD(P)+ transhydrogenase subunit beta: Celgi_0631.
- dGDP <=> dGTP. dGTP + Pyruvate <=> dGDP + Phosphoenolpyruvate (R01858, EC 2.7.1.40). Catalysed by pyruvate kinase: Celgi_1815.
- dGDP <=> dGMP. ATP + dGMP <=> ADP + dGDP (R02090, EC 2.7.4.8). Catalysed by guanylate kinase: Celgi_1777.
- dCDP <=> dCMP. ATP + dCMP <=> ADP + dCDP (R01665, EC 2.7.4.25). Catalysed by CMP/dCMP kinase: Celgi_1659.
- Links Enzyme N6-(lipoyl)lysine + 4-Methyl-2-oxopentanoate and [Dihydrolipoyllysine-residue (2-methylpropanoyl)transferase] S-(3-methylbutanoyl)dihydrolipoyllysine. 4-Methyl-2-oxopentanoate + Enzyme N6-(lipoyl)lysine <=> [Dihydrolipoyllysine-residue (2-methylpropanoyl)transferase] S-(3-methylbutanoyl)dihydrolipoyllysine + CO2 (R01702, EC 1.2.4.4). Catalysed by 2-oxoisovalerate dehydrogenase E1 component subunit alpha: Celgi_3091; 2-oxoisovalerate dehydrogenase E1 component subunit beta: Celgi_3090.
- 1,4-beta-D-Mannan <=> D-Mannose. 1,4-beta-D-Mannan + (n-1) H2O <=> n D-Mannose (R01332, EC 3.2.1.78). Catalysed by mannan endo-1,4-beta-mannosidase: Celgi_0311, Celgi_2637.
- L-Alanine <=> Pyruvate. L-Alanine + NAD+ + H2O <=> Pyruvate + Ammonia + NADH + H+ (R00396, EC 1.4.1.1). Catalysed by alanine dehydrogenase: Celgi_1857.
- L-Alanine <=> D-Alanine (R00401, EC 5.1.1.1). Catalysed by alanine racemase: Celgi_0868.
- 2,3-Dihydroxytoluene <=> 2-Hydroxy-6-keto-2,4-heptadienoate. 2,3-Dihydroxytoluene + Oxygen <=> 2-Hydroxy-6-keto-2,4-heptadienoate (R04089, EC 1.13.11.2). Catalysed by catechol 2,3-dioxygenase: Celgi_1668.
- Indole <=> L-Tryptophan. L-Serine + Indole <=> L-Tryptophan + H2O (R00674, EC 4.2.1.20). Catalysed by tryptophan synthase alpha chain: Celgi_1819; tryptophan synthase beta chain: Celgi_1820; tryptophan synthase beta chain: Celgi_1958.
- D-Gluconic acid <=> 6-Phospho-D-gluconate. ATP + D-Gluconic acid <=> ADP + 6-Phospho-D-gluconate (R01737, EC 2.7.1.12). Catalysed by gluconokinase: Celgi_2777.
- O-Phospho-L-serine <=> L-Cysteine. O-Phospho-L-serine + Hydrogen sulfide <=> L-Cysteine + Orthophosphate (R07274, EC 2.5.1.47). Catalysed by cysteine synthase: Celgi_2186.
- Thymine <=> Thymidine. Thymidine + Orthophosphate <=> Thymine + 2-Deoxy-D-ribose 1-phosphate (R01570, EC 2.4.2.4). Catalysed by thymidine phosphorylase: Celgi_2514.
- Thymidine <=> dTMP. ATP + Thymidine <=> ADP + dTMP (R01567, EC 2.7.1.21). Catalysed by thymidine kinase: Celgi_1453.
- Thymidine <=> dTMP. dTMP + H2O <=> Thymidine + Orthophosphate (R01569, EC 3.1.3.5). Catalysed by 5'-nucleotidase: Celgi_1959; 5'-nucleotidase: Celgi_2762.
- 3-Oxopimeloyl-CoA <=> Glutaryl-CoA. 3-Oxopimeloyl-CoA + CoA <=> Glutaryl-CoA + Acetyl-CoA (R05586, EC 2.3.1.16). Catalysed by acetyl-CoA acyltransferase: Celgi_1484.
- Biotin <=> Biotinyl-5'-AMP. ATP + Biotin <=> Diphosphate + Biotinyl-5'-AMP (R01074, EC 6.3.4.15). Catalysed by BirA family transcriptional regulator, biotin operon repressor / biotin---[acetyl-CoA-carboxylase] ligase: Celgi_2494.
